A KEGG organism pathway
Organism: Scrofimicrobium appendicitidis (Prokaryotes > Bacteria > Actinomycetota > Scrofimicrobium)
Derived from the reference map by orthology, which does not show that the pathway is active here.
Only part of this genome's gene assignments is listed here.

Reaction sequence 1 (genes listed for only part of it)
1. Pantothenate => D-4'-Phosphopantothenate. ATP + Pantothenate <=> ADP + D-4'-Phosphopantothenate (R03018, EC 2.7.1.33). Catalysed by type I pantothenate kinase: coaA (SAC06_08215).
2. D-4'-Phosphopantothenate => (R)-4'-Phosphopantothenoyl-L-cysteine. Reaction R04230 or R04231.
3. (R)-4'-Phosphopantothenoyl-L-cysteine => Pantetheine 4'-phosphate. Reaction R03269.
4. Pantetheine 4'-phosphate => Dephospho-CoA. ATP + Pantetheine 4'-phosphate <=> Diphosphate + Dephospho-CoA (R03035, EC 2.7.7.3). Catalysed by pantetheine-phosphate adenylyltransferase: coaD (SAC06_06695).
5. Dephospho-CoA => CoA. ATP + Dephospho-CoA <=> ADP + CoA (R00130, EC 2.7.1.24). Catalysed by dephospho-CoA kinase: coaE (SAC06_06005).

Reaction sequence 2 (genes listed for only part of it)
1. IMP => N6-(1,2-Dicarboxyethyl)-AMP. Reaction R01135.
2. N6-(1,2-Dicarboxyethyl)-AMP => AMP. N6-(1,2-Dicarboxyethyl)-AMP <=> Fumarate + AMP (R01083, EC 4.3.2.2). Catalysed by adenylosuccinate lyase: purB (SAC06_00620).
3. AMP => ADP. Reaction R00127 or R00333.
4. ADP => ATP. ATP + NDP <=> ADP + Nucleoside triphosphate (R00331, EC 2.7.4.6). Catalysed by nucleoside-diphosphate kinase: ndk (SAC06_07245).

Reaction sequence 3 (genes listed for only part of it)
1. L-Valine <=> 3-Methyl-2-oxobutanoic acid. L-Valine + 2-Oxoglutarate <=> 3-Methyl-2-oxobutanoic acid + L-Glutamate (R01214, EC 2.6.1.42). Catalysed by branched-chain amino acid aminotransferase: SAC06_07690.
2. 3-Methyl-2-oxobutanoic acid => 2-Dehydropantoate. 5,10-Methylenetetrahydrofolate + 3-Methyl-2-oxobutanoic acid + H2O <=> Tetrahydrofolate + 2-Dehydropantoate (R01226, EC 2.1.2.11). Catalysed by 3-methyl-2-oxobutanoate hydroxymethyltransferase: panB (SAC06_04625).
3. 2-Dehydropantoate => (R)-Pantoate. Reaction R02472.
4. New starting compound: L-Aspartate => beta-Alanine. L-Aspartate <=> beta-Alanine + CO2 (R00489, EC 4.1.1.11). Catalysed by aspartate 1-decarboxylase: panD (SAC06_01595).
5. (R)-Pantoate + beta-Alanine => Pantothenate. ATP + (R)-Pantoate + beta-Alanine <=> AMP + Diphosphate + Pantothenate (R02473, EC 6.3.2.1). Catalysed by pantoate--beta-alanine ligase: panC (SAC06_01590).

Reaction sequence 4 (genes listed for only part of it)
1. UMP <=> UDP. ATP + UMP <=> ADP + UDP (R00158, EC 2.7.4.22). Catalysed by uridylate kinase: pyrH (SAC06_04150).
2. UDP <=> UTP. ATP + UDP <=> ADP + UTP (R00156, EC 2.7.4.6). Catalysed by nucleoside-diphosphate kinase: ndk.
3. UTP => CTP. Reaction R00571 or R00573.
4. CTP <=> CDP. ATP + CDP <=> ADP + CTP (R00570, EC 2.7.4.6). Catalysed by nucleoside-diphosphate kinase: ndk.

Further reactions
Isochorismate => 2-Succinyl-5-enolpyruvyl-6-hydroxy-3-cyclohexene-1-carboxylate. Isochorismate + 2-Oxoglutarate <=> 2-Succinyl-5-enolpyruvyl-6-hydroxy-3-cyclohexene-1-carboxylate + CO2 (R08165, EC 2.2.1.9). Catalysed by 2-succinyl-5-enolpyruvyl-6-hydroxy-3-cyclohexene-1-carboxylate synthase: menD (SAC06_09075).
2-Succinylbenzoate => 2-Succinylbenzoyl-CoA. ATP + 2-Succinylbenzoate + CoA <=> AMP + Diphosphate + 2-Succinylbenzoyl-CoA (R04030, EC 6.2.1.26). Catalysed by o-succinylbenzoate---CoA ligase: SAC06_09110.
L-Glutamate => L-Glutamyl-tRNA(Glu). tRNA(Glu) + L-Glutamate + ATP <=> L-Glutamyl-tRNA(Glu) + Diphosphate + AMP (R05578, EC 6.1.1.17). Catalysed by glutamyl-tRNA synthetase: gltX (SAC06_03595), gluQRS (SAC06_09675).
Protoporphyrin => Heme. Protoporphyrin + Fe2+ <=> Heme + 2 H+ (R00310, EC 4.98.1.1). Catalysed by protoporphyrin/coproporphyrin ferrochelatase: hemH (SAC06_02835).
Coproporphyrin III => Fe-coproporphyrin III. Fe-coproporphyrin III + 2 H+ <=> Coproporphyrin III + Fe2+ (R11329, EC 4.99.1.9). Catalysed by protoporphyrin/coproporphyrin ferrochelatase: hemH.
Nicotinate D-ribonucleotide => Deamino-NAD+. ATP + Nicotinate D-ribonucleotide <=> Diphosphate + Deamino-NAD+ (R03005, EC 2.7.7.18). Catalysed by nicotinate-nucleotide adenylyltransferase: nadD (SAC06_06620).
D-Fructose 6-phosphate => D-Mannose 6-phosphate. D-Mannose 6-phosphate <=> D-Fructose 6-phosphate (R00772, EC 5.3.1.8). Catalysed by mannose-6-phosphate isomerase: manA (SAC06_07685).
6-(Hydroxymethyl)-7,8-dihydropterin => Dihydropteroate. 6-(Hydroxymethyl)-7,8-dihydropterin + 4-Aminobenzoate <=> Dihydropteroate + H2O (R03066, EC 2.5.1.15). Catalysed by dihydropteroate synthase: folP (SAC06_09180).
6-Hydroxymethyl-7,8-dihydropterin diphosphate => Dihydropteroate. 6-Hydroxymethyl-7,8-dihydropterin diphosphate + 4-Aminobenzoate <=> Diphosphate + Dihydropteroate (R03067, EC 2.5.1.15). Catalysed by dihydropteroate synthase: folP.
beta-D-Glucuronoside => D-Glucuronate. H2O + beta-D-Glucuronoside <=> D-Glucuronate + Alcohol (R01478, EC 3.2.1.31). Catalysed by beta-glucuronidase: uidA (SAC06_06205).
Carbamoyl phosphate => N-Carbamoyl-L-aspartate. Carbamoyl phosphate + L-Aspartate <=> Orthophosphate + N-Carbamoyl-L-aspartate (R01397, EC 2.1.3.2). Catalysed by aspartate carbamoyltransferase catalytic subunit: pyrB (SAC06_10050).
(S)-Dihydroorotate => Orotate. (S)-Dihydroorotate + NAD+ <=> Orotate + H+ + NADH (R01869, EC 1.3.1.14). Catalysed by dihydroorotate dehydrogenase electron transfer subunit: SAC06_10070.
Orotate + 5-Phospho-alpha-D-ribose 1-diphosphate => Orotidine 5'-phosphate. Orotidine 5'-phosphate + Diphosphate <=> Orotate + 5-Phospho-alpha-D-ribose 1-diphosphate (R01870, EC 2.4.2.10). Catalysed by orotate phosphoribosyltransferase: pyrE (SAC06_10055).
Orotidine 5'-phosphate => UMP. Orotidine 5'-phosphate <=> UMP + CO2 (R00965, EC 4.1.1.23). Catalysed by orotidine-5'-phosphate decarboxylase: pyrF (SAC06_10060).
(2R)-O-Phospho-3-sulfolactate => (2R)-3-Sulfolactate. (2R)-O-Phospho-3-sulfolactate + H2O <=> (2R)-3-Sulfolactate + Orthophosphate (R05789, EC 3.1.3.71). Catalysed by 2-phosphosulfolactate phosphatase: SAC06_07815.
GTP => (8S)-3',8-Cyclo-7,8-dihydroguanosine 5'-triphosphate. GTP + S-Adenosyl-L-methionine + Reduced acceptor <=> (8S)-3',8-Cyclo-7,8-dihydroguanosine 5'-triphosphate + 5'-Deoxyadenosine + L-Methionine + Acceptor (R09394, EC 4.1.99.22). Catalysed by GTP 3',8-cyclase: moaA (SAC06_06075).
(8S)-3',8-Cyclo-7,8-dihydroguanosine 5'-triphosphate => Precursor Z. (8S)-3',8-Cyclo-7,8-dihydroguanosine 5'-triphosphate + H2O <=> Precursor Z + Diphosphate (R11372, EC 4.6.1.17). Catalysed by cyclic pyranopterin monophosphate synthase: moaC (SAC06_06090).
Tetrahydrofolate => 5,10-Methylenetetrahydrofolate. 5,10-Methylenetetrahydrofolate + Glycine + H2O <=> Tetrahydrofolate + L-Serine (R00945, EC 2.1.2.1). Catalysed by glycine hydroxymethyltransferase: glyA (SAC06_02130).
D-Ribose 5-phosphate + D-Glyceraldehyde 3-phosphate + L-Glutamine => Pyridoxal phosphate. D-Ribose 5-phosphate + D-Glyceraldehyde 3-phosphate + L-Glutamine <=> Pyridoxal phosphate + L-Glutamate + 3 H2O + Orthophosphate (R10089, EC 4.3.3.6). Catalysed by pyridoxal 5'-phosphate synthase pdxS subunit: pdxS (SAC06_07860).
GTP => 7,8-Dihydroneopterin 3'-triphosphate. GTP + H2O <=> 7,8-Dihydroneopterin 3'-triphosphate + Formate (R00424, EC 3.5.4.16). Catalysed by GTP cyclohydrolase IA: folE (SAC06_09185).
Enzyme N6-(dihydrolipoyl)lysine <=> Enzyme N6-(lipoyl)lysine. Enzyme N6-(dihydrolipoyl)lysine + NAD+ <=> Enzyme N6-(lipoyl)lysine + NADH + H+ (R07618, EC 1.8.1.4). Catalysed by dihydrolipoyl dehydrogenase: lpdA (SAC06_02800), lpdA (SAC06_06515).
Pyridoxal <=> Pyridoxal phosphate. ATP + Pyridoxal <=> ADP + Pyridoxal phosphate (R00174, EC 2.7.1.35). Catalysed by pyridoxine kinase: SAC06_04325.
L-Methionine => S-Adenosyl-L-methionine. Orthophosphate + Diphosphate + S-Adenosyl-L-methionine <=> ATP + L-Methionine + H2O (R00177, EC 2.5.1.6). Catalysed by S-adenosylmethionine synthetase: metK (SAC06_05715).
Pyridoxine <=> Pyridoxine phosphate. ATP + Pyridoxine <=> ADP + Pyridoxine phosphate (R01909, EC 2.7.1.35). Catalysed by pyridoxine kinase: SAC06_04325.
Octanoic acid => [Lipoyl-carrier protein E2]-N6-octanoyl-L-lysine. ATP + Octanoic acid + Lipoyl-carrier protein E2 <=> [Lipoyl-carrier protein E2]-N6-octanoyl-L-lysine + AMP + Diphosphate (R12429, EC 6.3.1.20). Catalysed by lipoate---protein ligase: SAC06_07675.

The pathway described above: Biosynthesis of cofactors - Scrofimicrobium appendicitidis
KEGG pathway sapp01240
Class: Pathway map

Modules complete in this genome
Adenine ribonucleotide biosynthesis, IMP => ADP,ATP (M00049)
Coenzyme A biosynthesis, pantothenate => CoA (M00120)
